One subsystem of Model Exported from COBRA Toolbox (hongzhonglu/yeast_GEM_multi_omics_analysis), a genome-scale metabolic model of Saccharomyces cerevisiae S288C: 4 reactions and 3 genes.

1. aldehyde dehydrogenase (3-aminopropanal, NAD)
   3-aminopropanal + H2O + NAD → beta-alanine + 2 H+ + NADH  (cytoplasm)
   Genes: HFD1 or ALD3 or ALD2

2. beta-alanine:2-oxoglutarate aminotransferase
   2-oxoglutarate + beta-alanine ⇌ L-glutamate + 3-oxopropanoate  (cytoplasm)
   Note: metabolites observed in metabolomics data (PR #156)

3. 3-Oxopropanoate:NAD+ oxidoreductase (decarboxylating, CoA-acetylating)
   CoA + NAD + 3-oxopropanoate → acetyl-CoA + CO2 + NADH  (cytoplasm)
   Note: metabolites observed in metabolomics data (PR #156)

4. 3-Oxopropanoate:NADP+ oxidoreductase (decarboxylating, CoA-acetylating)
   CoA + NADP(+) + 3-oxopropanoate → acetyl-CoA + CO2 + NADPH  (cytoplasm)
   Note: metabolites observed in metabolomics data (PR #156)

Genes: HFD1, ALD3, ALD2

Subsystem: Beta-alanine metabolism